A KEGG organism pathway
Organism: Poseidonibacter parvus (Prokaryotes > Bacteria > Campylobacterota > Poseidonibacter) (part 2 of 6)
Derived from the reference map by orthology, which does not show that the pathway is active here.

[Reaction sequence 11]
3. Isocitrate <=> 2-Oxoglutarate. Isocitrate + NADP+ <=> Oxalosuccinate + NADPH + H+ (R01899, EC 1.1.1.42). Catalysed by isocitrate dehydrogenase: LPB137_08645. Then: Oxalosuccinate <=> 2-Oxoglutarate + CO2 (R00268, EC 1.1.1.42). Catalysed by isocitrate dehydrogenase: LPB137_08645. Alternatively: Isocitrate + NADP+ <=> 2-Oxoglutarate + CO2 + NADPH + H+ (R00267, EC 1.1.1.42). Catalysed by isocitrate dehydrogenase: LPB137_08645.

[Reaction sequence 12]
1. D-Fructose 6-phosphate <=> D-Glucosamine 6-phosphate. L-Glutamine + D-Fructose 6-phosphate <=> L-Glutamate + D-Glucosamine 6-phosphate (R00768, EC 2.6.1.16). Catalysed by glutamine---fructose-6-phosphate transaminase (isomerizing): LPB137_03100.
2. D-Glucosamine 6-phosphate <=> alpha-D-Glucosamine 1-phosphate. alpha-D-Glucosamine 1-phosphate <=> D-Glucosamine 6-phosphate (R02060, EC 5.4.2.10). Catalysed by phosphoglucosamine mutase: LPB137_01105.
3. alpha-D-Glucosamine 1-phosphate <=> N-Acetyl-alpha-D-glucosamine 1-phosphate. Acetyl-CoA + alpha-D-Glucosamine 1-phosphate <=> CoA + N-Acetyl-alpha-D-glucosamine 1-phosphate (R05332, EC 2.3.1.157). Catalysed by bifunctional UDP-N-acetylglucosamine pyrophosphorylase / glucosamine-1-phosphate N-acetyltransferase: LPB137_13255.
4. N-Acetyl-alpha-D-glucosamine 1-phosphate <=> UDP-N-acetyl-alpha-D-glucosamine. UTP + N-Acetyl-alpha-D-glucosamine 1-phosphate <=> Diphosphate + UDP-N-acetyl-alpha-D-glucosamine (R00416, EC 2.7.7.23). Catalysed by bifunctional UDP-N-acetylglucosamine pyrophosphorylase / glucosamine-1-phosphate N-acetyltransferase: LPB137_13255.
5. UDP-N-acetyl-alpha-D-glucosamine <=> UDP-N-acetyl-3-(1-carboxyvinyl)-D-glucosamine. Phosphoenolpyruvate + UDP-N-acetyl-alpha-D-glucosamine <=> UDP-N-acetyl-3-(1-carboxyvinyl)-D-glucosamine + Orthophosphate (R00660, EC 2.5.1.7). Catalysed by UDP-N-acetylglucosamine 1-carboxyvinyltransferase: LPB137_10160.
6. UDP-N-acetyl-3-(1-carboxyvinyl)-D-glucosamine <=> UDP-N-acetylmuramate. UDP-N-acetylmuramate + NAD+ <=> UDP-N-acetyl-3-(1-carboxyvinyl)-D-glucosamine + NADH + H+ (R03191, EC 1.3.1.98). Catalysed by UDP-N-acetylmuramate dehydrogenase: LPB137_13330. Alternatively: UDP-N-acetylmuramate + NADP+ <=> UDP-N-acetyl-3-(1-carboxyvinyl)-D-glucosamine + NADPH + H+ (R03192, EC 1.3.1.98). Catalysed by UDP-N-acetylmuramate dehydrogenase: LPB137_13330.

[Reaction sequence 13]
1. Chorismate <=> Anthranilate. Chorismate + Ammonia <=> Anthranilate + Pyruvate + H2O (R00985, EC 4.1.3.27). Catalysed by anthranilate synthase component I: LPB137_04270; anthranilate synthase component II: LPB137_11790. Alternatively: Chorismate + L-Glutamine <=> Anthranilate + Pyruvate + L-Glutamate (R00986, EC 4.1.3.27). Catalysed by anthranilate synthase component I: LPB137_04270; anthranilate synthase component II: LPB137_11790.
2. Anthranilate <=> N-(5-Phospho-D-ribosyl)anthranilate. N-(5-Phospho-D-ribosyl)anthranilate + Diphosphate <=> Anthranilate + 5-Phospho-alpha-D-ribose 1-diphosphate (R01073, EC 2.4.2.18). Catalysed by anthranilate phosphoribosyltransferase: LPB137_02535, LPB137_07005.
3. N-(5-Phospho-D-ribosyl)anthranilate <=> 1-(2-Carboxyphenylamino)-1-deoxy-D-ribulose 5-phosphate (R03509, EC 5.3.1.24). Catalysed by phosphoribosylanthranilate isomerase: LPB137_09575.
4. 1-(2-Carboxyphenylamino)-1-deoxy-D-ribulose 5-phosphate <=> Indoleglycerol phosphate. 1-(2-Carboxyphenylamino)-1-deoxy-D-ribulose 5-phosphate <=> Indoleglycerol phosphate + CO2 + H2O (R03508, EC 4.1.1.48). Catalysed by indole-3-glycerol phosphate synthase: LPB137_09525.
5. Indoleglycerol phosphate <=> L-Tryptophan. L-Serine + Indoleglycerol phosphate <=> L-Tryptophan + D-Glyceraldehyde 3-phosphate + H2O (R02722, EC 4.2.1.20). Catalysed by tryptophan synthase alpha chain: LPB137_11075; tryptophan synthase beta chain: LPB137_04320, LPB137_06955.

[Reaction sequence 14]
1. Nitrate <=> Nitrite. Nitrite + Acceptor + H2O <=> Nitrate + Reduced acceptor (R00798, EC 1.7.99.-). Catalysed by nitrate reductase (cytochrome): LPB137_02405; nitrate reductase (cytochrome), electron transfer subunit: LPB137_02390.
Alternative to step 1: Nitrate <=> Nitrite. 2 Ferrocytochrome + Nitrate <=> 2 Ferricytochrome + Nitrite + H2O (R03071, EC 1.9.6.1). Catalysed by nitrate reductase (cytochrome): LPB137_02405.
2. Nitrite <=> Nitric oxide. Nitric oxide + H2O + Ferricytochrome c <=> Nitrite + Ferrocytochrome c + H+ (R00783, EC 1.7.2.1). Catalysed by nitrite reductase (NO-forming) / hydroxylamine reductase: LPB137_02505. Alternatively: Nitric oxide + H2O + Oxidized azurin <=> Nitrite + Reduced azurin + H+ (R00785, EC 1.7.2.1). Catalysed by nitrite reductase (NO-forming) / hydroxylamine reductase: LPB137_02505.
3. Nitric oxide <=> Nitrous oxide. 2 Nitric oxide + 2 Ferrocytochrome c + 2 H+ <=> Nitrous oxide + 2 Ferricytochrome c + H2O (R00294, EC 1.7.2.5). Catalysed by nitric oxide reductase subunit C: LPB137_02515; nitric oxide reductase subunit B: LPB137_02510.
4. Nitrous oxide <=> Nitrogen. Nitrogen + 2 Ferricytochrome c + H2O <=> Nitrous oxide + 2 Ferrocytochrome c + 2 H+ (R02804, EC 1.7.2.4). Catalysed by nitrous-oxide reductase: LPB137_10755.

[Reaction sequence 15]
1. L-Glutamate <=> N-Acetyl-L-glutamate. Acetyl-CoA + L-Glutamate <=> CoA + N-Acetyl-L-glutamate (R00259, EC 2.3.1.1). Catalysed by amino-acid N-acetyltransferase: LPB137_08810; glutamate N-acetyltransferase / amino-acid N-acetyltransferase: LPB137_09795.
2. N-Acetyl-L-glutamate <=> N-Acetyl-L-glutamate 5-phosphate. ATP + N-Acetyl-L-glutamate <=> ADP + N-Acetyl-L-glutamate 5-phosphate (R02649, EC 2.7.2.8). Catalysed by acetylglutamate kinase: LPB137_02045.
3. N-Acetyl-L-glutamate 5-phosphate <=> N-Acetyl-L-glutamate 5-semialdehyde. N-Acetyl-L-glutamate 5-semialdehyde + Orthophosphate + NADP+ <=> N-Acetyl-L-glutamate 5-phosphate + NADPH + H+ (R03443, EC 1.2.1.38). Catalysed by N-acetyl-gamma-glutamyl-phosphate reductase: LPB137_04135.
4. N-Acetyl-L-glutamate 5-semialdehyde <=> N-Acetylornithine. N-Acetylornithine + 2-Oxoglutarate <=> N-Acetyl-L-glutamate 5-semialdehyde + L-Glutamate (R02283, EC 2.6.1.11). Catalysed by acetylornithine/N-succinyldiaminopimelate aminotransferase: LPB137_12350.
5. N-Acetylornithine <=> L-Ornithine. N-Acetylornithine + L-Glutamate <=> L-Ornithine + N-Acetyl-L-glutamate (R02282, EC 2.3.1.35). Catalysed by glutamate N-acetyltransferase / amino-acid N-acetyltransferase: LPB137_09795.

[Reaction sequence 16]
1. IMP <=> Xanthosine 5'-phosphate. IMP + NAD+ + H2O <=> Xanthosine 5'-phosphate + NADH + H+ (R01130, EC 1.1.1.205). Catalysed by IMP dehydrogenase: LPB137_06565.
2. Xanthosine 5'-phosphate <=> GMP. ATP + Xanthosine 5'-phosphate + Ammonia <=> AMP + Diphosphate + GMP (R01230, EC 6.3.5.2). Catalysed by GMP synthase (glutamine-hydrolysing): LPB137_09280, LPB137_09745. Alternatively: ATP + Xanthosine 5'-phosphate + L-Glutamine + H2O <=> AMP + Diphosphate + GMP + L-Glutamate (R01231, EC 6.3.5.2). Catalysed by GMP synthase (glutamine-hydrolysing): LPB137_09280, LPB137_09745.
3. GMP <=> GDP. ATP + GMP <=> ADP + GDP (R00332, EC 2.7.4.8). Catalysed by guanylate kinase: LPB137_03510.
4. GDP <=> GTP. ATP + GDP <=> ADP + GTP (R00330, EC 2.7.4.6). Catalysed by nucleoside-diphosphate kinase: LPB137_12285.

[Reaction sequence 17]
1. UMP <=> UDP. ATP + UMP <=> ADP + UDP (R00158, EC 2.7.4.22). Catalysed by uridylate kinase: LPB137_04250.
2. UDP <=> UTP. ATP + UDP <=> ADP + UTP (R00156, EC 2.7.4.6). Catalysed by nucleoside-diphosphate kinase: LPB137_12285.
3. UTP <=> CTP. ATP + UTP + Ammonia <=> ADP + Orthophosphate + CTP (R00571, EC 6.3.4.2). Catalysed by CTP synthase: LPB137_13595. Alternatively: ATP + UTP + L-Glutamine + H2O <=> ADP + Orthophosphate + CTP + L-Glutamate (R00573, EC 6.3.4.2). Catalysed by CTP synthase: LPB137_13595.
4. CTP <=> CDP. ATP + CDP <=> ADP + CTP (R00570, EC 2.7.4.6). Catalysed by nucleoside-diphosphate kinase: LPB137_12285.

[Reaction sequence 18]
1. Sedoheptulose 7-phosphate <=> D-glycero-beta-D-manno-Heptose 7-phosphate (R05645, EC 5.3.1.28). Catalysed by D-sedoheptulose 7-phosphate isomerase: LPB137_09830.
2. D-glycero-beta-D-manno-Heptose 7-phosphate <=> D-glycero-beta-D-manno-Heptose 1,7-bisphosphate. ATP + D-glycero-beta-D-manno-Heptose 7-phosphate <=> ADP + D-glycero-beta-D-manno-Heptose 1,7-bisphosphate (R05646, EC 2.7.1.167). Catalysed by D-beta-D-heptose 7-phosphate kinase / D-beta-D-heptose 1-phosphate adenosyltransferase: LPB137_09825.
3. D-glycero-beta-D-manno-Heptose 1,7-bisphosphate <=> D-glycero-beta-D-manno-Heptose 1-phosphate. D-glycero-beta-D-manno-Heptose 1,7-bisphosphate + H2O <=> D-glycero-beta-D-manno-Heptose 1-phosphate + Orthophosphate (R05647, EC 3.1.3.82). Catalysed by D-glycero-D-manno-heptose 1,7-bisphosphate phosphatase: LPB137_09815.
4. D-glycero-beta-D-manno-Heptose 1-phosphate <=> ADP-D-glycero-beta-D-manno-heptose. ATP + D-glycero-beta-D-manno-Heptose 1-phosphate <=> Diphosphate + ADP-D-glycero-beta-D-manno-heptose (R05644, EC 2.7.7.70). Catalysed by D-beta-D-heptose 7-phosphate kinase / D-beta-D-heptose 1-phosphate adenosyltransferase: LPB137_09825.
5. ADP-D-glycero-beta-D-manno-heptose <=> ADP-L-glycero-beta-D-manno-heptose (R05176, EC 5.1.3.20). Catalysed by ADP-L-glycero-D-manno-heptose 6-epimerase: LPB137_09820.

[Reaction sequence 19]
1. L-Valine <=> 3-Methyl-2-oxobutanoic acid. Reaction R01214 (LPB137_00840), as in step 5 of reaction sequence 2.
2. 3-Methyl-2-oxobutanoic acid <=> 2-Dehydropantoate. 5,10-Methylenetetrahydrofolate + 3-Methyl-2-oxobutanoic acid + H2O <=> Tetrahydrofolate + 2-Dehydropantoate (R01226, EC 2.1.2.11). Catalysed by 3-methyl-2-oxobutanoate hydroxymethyltransferase: LPB137_11080.
3. 2-Dehydropantoate <=> (R)-Pantoate. (R)-Pantoate + NADP+ <=> 2-Dehydropantoate + NADPH + H+ (R02472, EC 1.1.1.169). Catalysed by 2-dehydropantoate 2-reductase: LPB137_01695.
4. New starting compound: L-Aspartate <=> beta-Alanine. L-Aspartate <=> beta-Alanine + CO2 (R00489, EC 4.1.1.11). Catalysed by aspartate 1-decarboxylase: LPB137_03050.
5. (R)-Pantoate + beta-Alanine <=> Pantothenate. ATP + (R)-Pantoate + beta-Alanine <=> AMP + Diphosphate + Pantothenate (R02473, EC 6.3.2.1). Catalysed by pantoate--beta-alanine ligase: LPB137_12595.

[Reaction sequence 20]
1. D-Fructose 6-phosphate + D-Glyceraldehyde 3-phosphate <=> D-Erythrose 4-phosphate + D-Xylulose 5-phosphate (R01067, EC 2.2.1.1). Catalysed by transketolase: LPB137_12990.
2. D-Erythrose 4-phosphate + D-Fructose 6-phosphate <=> Sedoheptulose 7-phosphate + D-Glyceraldehyde 3-phosphate. Sedoheptulose 7-phosphate + D-Glyceraldehyde 3-phosphate <=> D-Erythrose 4-phosphate + D-Fructose 6-phosphate (R08575, EC 2.2.1.2). Catalysed by transaldolase: LPB137_12560.
3. Sedoheptulose 7-phosphate + D-Glyceraldehyde 3-phosphate <=> D-Ribose 5-phosphate + D-Xylulose 5-phosphate (R01641, EC 2.2.1.1). Catalysed by transketolase: LPB137_12990.
4. D-Xylulose 5-phosphate <=> D-Ribulose 5-phosphate. D-Ribulose 5-phosphate <=> D-Xylulose 5-phosphate (R01529, EC 5.1.3.1). Catalysed by ribulose-phosphate 3-epimerase: LPB137_09580.
5. D-Ribulose 5-phosphate <=> D-Ribose 5-phosphate. D-Ribose 5-phosphate <=> D-Ribulose 5-phosphate (R01056, EC 5.3.1.6). Catalysed by ribose 5-phosphate isomerase B: LPB137_04195.

[Reaction sequence 21]
1. Pantothenate <=> D-4'-Phosphopantothenate. ATP + Pantothenate <=> ADP + D-4'-Phosphopantothenate (R03018, EC 2.7.1.33). Catalysed by type III pantothenate kinase: LPB137_02265.
2. D-4'-Phosphopantothenate <=> (R)-4'-Phosphopantothenoyl-L-cysteine. CTP + D-4'-Phosphopantothenate + L-Cysteine <=> CMP + Diphosphate + (R)-4'-Phosphopantothenoyl-L-cysteine (R04231, EC 6.3.2.5). Catalysed by phosphopantothenoylcysteine decarboxylase / phosphopantothenate---cysteine ligase: LPB137_13250.
3. (R)-4'-Phosphopantothenoyl-L-cysteine <=> Pantetheine 4'-phosphate. (R)-4'-Phosphopantothenoyl-L-cysteine <=> Pantetheine 4'-phosphate + CO2 (R03269, EC 4.1.1.36). Catalysed by phosphopantothenoylcysteine decarboxylase / phosphopantothenate---cysteine ligase: LPB137_13250.
4. Pantetheine 4'-phosphate <=> Dephospho-CoA. ATP + Pantetheine 4'-phosphate <=> Diphosphate + Dephospho-CoA (R03035, EC 2.7.7.3). Catalysed by pantetheine-phosphate adenylyltransferase: LPB137_08895.
5. Dephospho-CoA <=> CoA. ATP + Dephospho-CoA <=> ADP + CoA (R00130, EC 2.7.1.24). Catalysed by dephospho-CoA kinase: LPB137_00715.

[Reaction sequence 22]
1. Pimeloyl-[acyl-carrier protein] <=> 8-Amino-7-oxononanoate. Pimeloyl-[acyl-carrier protein] + L-Alanine <=> 8-Amino-7-oxononanoate + Acyl-carrier protein + CO2 (R10124, EC 2.3.1.47). Catalysed by 8-amino-7-oxononanoate synthase: LPB137_12400.
2. New starting compound: Pimeloyl-CoA <=> 8-Amino-7-oxononanoate. Pimeloyl-CoA + L-Alanine <=> 8-Amino-7-oxononanoate + CoA + CO2 (R03210, EC 2.3.1.47). Catalysed by 8-amino-7-oxononanoate synthase: LPB137_12400.
3. 8-Amino-7-oxononanoate <=> 7,8-Diaminononanoate. S-Adenosyl-L-methionine + 8-Amino-7-oxononanoate <=> S-Adenosyl-4-methylthio-2-oxobutanoate + 7,8-Diaminononanoate (R03231, EC 2.6.1.62). Catalysed by adenosylmethionine---8-amino-7-oxononanoate aminotransferase: LPB137_10730.
4. 7,8-Diaminononanoate <=> Dethiobiotin. ATP + 7,8-Diaminononanoate + CO2 <=> ADP + Orthophosphate + Dethiobiotin (R03182, EC 6.3.3.3). Catalysed by dethiobiotin synthetase: LPB137_11150.
5. Dethiobiotin <=> Biotin. Dethiobiotin + Sulfur donor + 2 S-Adenosyl-L-methionine + 2 e- + 2 H+ <=> Biotin + 2 L-Methionine + 2 5'-Deoxyadenosine (R01078, EC 2.8.1.6). Catalysed by biotin synthase: LPB137_13315.

[Reaction sequence 23]
1. Nitrate <=> Nitrite. Nitrite + H2O + 2 Oxidized ferredoxin <=> Nitrate + 2 Reduced ferredoxin (R00791, EC 1.7.7.2). Catalysed by ferredoxin-nitrate reductase: LPB137_12735. Alternatively: Reaction R00798 (LPB137_02405, LPB137_02390), as in step 1 of reaction sequence 14.
2. Nitrite <=> Ammonia. Ammonia + 2 H2O + 6 Oxidized ferredoxin <=> Nitrite + 6 Reduced ferredoxin + 6 H+ (R00790, EC 1.7.7.1). Catalysed by ferredoxin-nitrite reductase: LPB137_12740. Alternatively: Ammonia + 3 NAD+ + 2 H2O <=> Nitrite + 3 NADH + 3 H+ (R00787, EC 1.7.1.4). Catalysed by nitrite reductase [NAD(P)H] small subunit: LPB137_12870; nitrite reductase [NAD(P)H] large subunit: LPB137_12865. Alternatively: Ammonia + 3 NADP+ + 2 H2O <=> Nitrite + 3 NADPH + 3 H+ (R00789, EC 1.7.1.4). Catalysed by nitrite reductase [NAD(P)H] small subunit: LPB137_12870; nitrite reductase [NAD(P)H] large subunit: LPB137_12865.

[Reaction sequence 24]
1. GTP <=> (8S)-3',8-Cyclo-7,8-dihydroguanosine 5'-triphosphate. GTP + S-Adenosyl-L-methionine + Reduced acceptor <=> (8S)-3',8-Cyclo-7,8-dihydroguanosine 5'-triphosphate + 5'-Deoxyadenosine + L-Methionine + Acceptor (R09394, EC 4.1.99.22). Catalysed by GTP 3',8-cyclase: LPB137_02540.
2. (8S)-3',8-Cyclo-7,8-dihydroguanosine 5'-triphosphate <=> Precursor Z. (8S)-3',8-Cyclo-7,8-dihydroguanosine 5'-triphosphate + H2O <=> Precursor Z + Diphosphate (R11372, EC 4.6.1.17). Catalysed by cyclic pyranopterin monophosphate synthase: LPB137_13660.
3. Precursor Z <=> Molybdopterin. Precursor Z + 2 Thiocarboxy-[sulfur-carrier protein] <=> Molybdopterin + 2 Sulfur-carrier protein (R09395, EC 2.8.1.12). Catalysed by molybdopterin synthase catalytic subunit: LPB137_11715.
4. Molybdopterin <=> Adenylated molybdopterin. ATP + Molybdopterin <=> Diphosphate + Adenylated molybdopterin (R09726, EC 2.7.7.75). Catalysed by molybdopterin adenylyltransferase: LPB137_06720.
5. Adenylated molybdopterin <=> Molybdoenzyme molybdenum cofactor. Adenylated molybdopterin + Molybdate <=> Molybdoenzyme molybdenum cofactor + AMP + H2O (R09735, EC 2.10.1.1). Catalysed by molybdopterin molybdotransferase: LPB137_02010, LPB137_05650, LPB137_07610.

[Reaction sequence 25]
1. Chorismate <=> 3-[(1-Carboxyvinyl)oxy]benzoate. Chorismate <=> 3-[(1-Carboxyvinyl)oxy]benzoate + H2O (R10666, EC 4.2.1.151). Catalysed by chorismate dehydratase: LPB137_11725.
2. 3-[(1-Carboxyvinyl)oxy]benzoate <=> 6-Amino-6-deoxyfutalosine. S-Adenosyl-L-methionine + 3-[(1-Carboxyvinyl)oxy]benzoate + H2O <=> 6-Amino-6-deoxyfutalosine + L-Methionine + HCO3- (R10667, EC 2.5.1.120). Catalysed by aminodeoxyfutalosine synthase: LPB137_12420.
3. 6-Amino-6-deoxyfutalosine <=> Dehypoxanthine futalosine. 6-Amino-6-deoxyfutalosine + H2O <=> Dehypoxanthine futalosine + Adenine (R10668, EC 3.2.2.30). Catalysed by adenosylhomocysteine/aminodeoxyfutalosine nucleosidase: LPB137_10475.
4. Dehypoxanthine futalosine <=> Cyclic dehypoxanthine futalosine. Dehypoxanthine futalosine + S-Adenosyl-L-methionine <=> Cyclic dehypoxanthine futalosine + 5'-Deoxyadenosine + L-Methionine (R08588, EC 1.21.98.1). Catalysed by cyclic dehypoxanthinyl futalosine synthase: LPB137_07380.
5. Cyclic dehypoxanthine futalosine <=> 1,4-Dihydroxy-6-naphthoate. Cyclic dehypoxanthine futalosine <=> 1,4-Dihydroxy-6-naphthoate + Glycerone (R08589, EC 4.1.99.29). Catalysed by 5,8-dihydroxy-2-naphthoate synthase: LPB137_13335.

[Reaction sequence 26]
1. IMP <=> N6-(1,2-Dicarboxyethyl)-AMP. GTP + IMP + L-Aspartate <=> GDP + Orthophosphate + N6-(1,2-Dicarboxyethyl)-AMP (R01135, EC 6.3.4.4). Catalysed by adenylosuccinate synthase: LPB137_00775.
2. N6-(1,2-Dicarboxyethyl)-AMP <=> AMP. N6-(1,2-Dicarboxyethyl)-AMP <=> Fumarate + AMP (R01083, EC 4.3.2.2). Catalysed by adenylosuccinate lyase: LPB137_00055.
3. AMP <=> ADP. ATP + AMP <=> 2 ADP (R00127, EC 2.7.4.3). Catalysed by adenylate kinase: LPB137_04660, LPB137_06600.
4. ADP <=> ATP. ATP + NDP <=> ADP + Nucleoside triphosphate (R00331, EC 2.7.4.6). Catalysed by nucleoside-diphosphate kinase: LPB137_12285.

[Reaction sequence 27]
1. D-Ribulose 5-phosphate <=> D-Arabinose 5-phosphate. D-Arabinose 5-phosphate <=> D-Ribulose 5-phosphate (R01530, EC 5.3.1.13). Catalysed by arabinose-5-phosphate isomerase: LPB137_00355.
2. D-Arabinose 5-phosphate <=> 3-Deoxy-D-manno-octulosonate 8-phosphate. 3-Deoxy-D-manno-octulosonate 8-phosphate + Orthophosphate <=> Phosphoenolpyruvate + D-Arabinose 5-phosphate + H2O (R03254, EC 2.5.1.55). Catalysed by 2-dehydro-3-deoxyphosphooctonate aldolase (KDO 8-P synthase): LPB137_10135.
3. 3-Deoxy-D-manno-octulosonate 8-phosphate <=> 3-Deoxy-D-manno-octulosonate. 3-Deoxy-D-manno-octulosonate 8-phosphate + H2O <=> 3-Deoxy-D-manno-octulosonate + Orthophosphate (R03350, EC 3.1.3.45). Catalysed by 3-deoxy-D-manno-octulosonate 8-phosphate phosphatase (KDO 8-P phosphatase): LPB137_08830.
4. 3-Deoxy-D-manno-octulosonate <=> CMP-3-deoxy-D-manno-octulosonate. CTP + 3-Deoxy-D-manno-octulosonate <=> Diphosphate + CMP-3-deoxy-D-manno-octulosonate (R03351, EC 2.7.7.38). Catalysed by 3-deoxy-manno-octulosonate cytidylyltransferase (CMP-KDO synthetase): LPB137_07030.

[Reaction sequence 28]
1. beta-D-Glucose 6-phosphate <=> D-Glucono-1,5-lactone 6-phosphate. beta-D-Glucose 6-phosphate + NADP+ <=> D-Glucono-1,5-lactone 6-phosphate + NADPH + H+ (R02736, EC 1.1.1.363, 1.1.1.49). Catalysed by glucose-6-phosphate 1-dehydrogenase: LPB137_07225.
2. D-Glucono-1,5-lactone 6-phosphate <=> 6-Phospho-D-gluconate. D-Glucono-1,5-lactone 6-phosphate + H2O <=> 6-Phospho-D-gluconate (R02035, EC 3.1.1.31). Catalysed by 6-phosphogluconolactonase: LPB137_07230.
3. 6-Phospho-D-gluconate <=> 2-Dehydro-3-deoxy-6-phospho-D-gluconate. 6-Phospho-D-gluconate <=> 2-Dehydro-3-deoxy-6-phospho-D-gluconate + H2O (R02036, EC 4.2.1.12). Catalysed by phosphogluconate dehydratase: LPB137_07235.
4. 2-Dehydro-3-deoxy-6-phospho-D-gluconate <=> D-Glyceraldehyde 3-phosphate + Pyruvate (R05605, EC 4.1.2.14). Catalysed by 2-dehydro-3-deoxyphosphogluconate aldolase / (4S)-4-hydroxy-2-oxoglutarate aldolase: LPB137_07240.

[Reaction sequence 29]
1. Sulfate <=> Adenylyl sulfate. ATP + Sulfate <=> Diphosphate + Adenylyl sulfate (R00529, EC 2.7.7.4). Catalysed by sulfate adenylyltransferase subunit 1: LPB137_13950; sulfate adenylyltransferase subunit 2: LPB137_13945.
2. Adenylyl sulfate <=> 3'-Phosphoadenylyl sulfate. ATP + Adenylyl sulfate <=> ADP + 3'-Phosphoadenylyl sulfate (R00509, EC 2.7.1.25). Catalysed by adenylylsulfate kinase: LPB137_04395.
3. 3'-Phosphoadenylyl sulfate <=> Sulfite. Thioredoxin + 3'-Phosphoadenylyl sulfate <=> Thioredoxin disulfide + Sulfite + Adenosine 3',5'-bisphosphate (R02021, EC 1.8.4.8). Catalysed by phosphoadenosine phosphosulfate reductase: LPB137_13940.
4. Sulfite <=> Hydrogen sulfide. Hydrogen sulfide + 6 Oxidized ferredoxin + 3 H2O <=> Sulfite + 6 Reduced ferredoxin + 6 H+ (R00859, EC 1.8.7.1). Catalysed by sulfite reductase (ferredoxin): LPB137_12060.

[Reaction sequence 30]
1. 3-Methyl-2-oxobutanoic acid + Acetyl-CoA <=> alpha-Isopropylmalate. alpha-Isopropylmalate + CoA <=> Acetyl-CoA + 3-Methyl-2-oxobutanoic acid + H2O (R01213, EC 2.3.3.13). Catalysed by 2-isopropylmalate synthase: LPB137_03160.
2. alpha-Isopropylmalate => (2R,3S)-3-Isopropylmalate. alpha-Isopropylmalate <=> 2-Isopropylmaleate + H2O (R03968, EC 4.2.1.33). Catalysed by 3-isopropylmalate/(R)-2-methylmalate dehydratase large subunit: LPB137_01115; 3-isopropylmalate/(R)-2-methylmalate dehydratase small subunit: LPB137_06510. Then: (2R,3S)-3-Isopropylmalate <=> 2-Isopropylmaleate + H2O (R04001, EC 4.2.1.33). Catalysed by 3-isopropylmalate/(R)-2-methylmalate dehydratase large subunit: LPB137_01115; 3-isopropylmalate/(R)-2-methylmalate dehydratase small subunit: LPB137_06510.
3. (2R,3S)-3-Isopropylmalate <=> 4-Methyl-2-oxopentanoate. (2R,3S)-3-Isopropylmalate + NAD+ <=> (2S)-2-Isopropyl-3-oxosuccinate + NADH + H+ (R04426, EC 1.1.1.85). Catalysed by 3-isopropylmalate dehydrogenase: LPB137_06515. Then: 4-Methyl-2-oxopentanoate + CO2 <=> (2S)-2-Isopropyl-3-oxosuccinate (R01652). Non-enzymatic.

[Reaction sequence 31 (genes listed for only part of it)]
1. Acetyl-CoA <=> Malonyl-CoA. ATP + Acetyl-CoA + HCO3- <=> ADP + Orthophosphate + Malonyl-CoA (R00742, EC 6.4.1.2). Catalysed by acetyl-CoA carboxylase, biotin carboxylase subunit: LPB137_00280; acetyl-CoA carboxylase carboxyl transferase subunit alpha: LPB137_01975; acetyl-CoA carboxylase carboxyl transferase subunit beta: LPB137_03110; acetyl-CoA carboxylase biotin carboxyl carrier protein: LPB137_00275.
2. Malonyl-CoA <=> Malonyl-[acyl-carrier protein]. Malonyl-CoA + Acyl-carrier protein <=> CoA + Malonyl-[acyl-carrier protein] (R01626, EC 2.3.1.39). Catalysed by [acyl-carrier-protein] S-malonyltransferase: LPB137_10480.
3. From the substrate of step 1: Acetyl-CoA <=> Acetyl-[acyl-carrier protein]. Reaction R01624. No gene is listed for this step.
4. Acetyl-[acyl-carrier protein] + Malonyl-[acyl-carrier protein] <=> Acetoacetyl-[acp]. Reaction R04355 (LPB137_01980), as in step 1 of reaction sequence 1.
Alternative to steps 3-4: Acetyl-CoA + Malonyl-[acyl-carrier protein] <=> Acetoacetyl-[acp]. Acetyl-CoA + Malonyl-[acyl-carrier protein] <=> Acetoacetyl-[acp] + CoA + CO2 (R10707, EC 2.3.1.180). Catalysed by 3-oxoacyl-[acyl-carrier-protein] synthase III: LPB137_12305.

[Reaction sequence 32]
1. Pyruvate + Thiamin diphosphate => 2-(alpha-Hydroxyethyl)thiamine diphosphate. Pyruvate + Thiamin diphosphate <=> 2-(alpha-Hydroxyethyl)thiamine diphosphate + CO2 (R00014, EC 1.2.4.1, 2.2.1.6). Catalysed by pyruvate dehydrogenase E1 component: LPB137_03935; acetolactate synthase I/II/III large subunit: LPB137_07535, LPB137_13775; acetolactate synthase I/III small subunit: LPB137_07530.
2. 2-(alpha-Hydroxyethyl)thiamine diphosphate + Enzyme N6-(lipoyl)lysine <=> [Dihydrolipoyllysine-residue acetyltransferase] S-acetyldihydrolipoyllysine + Thiamin diphosphate (R03270, EC 1.2.4.1). Catalysed by pyruvate dehydrogenase E1 component: LPB137_03935.
3. [Dihydrolipoyllysine-residue acetyltransferase] S-acetyldihydrolipoyllysine => Acetyl-CoA + Enzyme N6-(dihydrolipoyl)lysine. Acetyl-CoA + Enzyme N6-(dihydrolipoyl)lysine <=> CoA + [Dihydrolipoyllysine-residue acetyltransferase] S-acetyldihydrolipoyllysine (R02569, EC 2.3.1.12). Catalysed by pyruvate dehydrogenase E2 component (dihydrolipoyllysine-residue acetyltransferase): LPB137_03940.
Alternative to steps 1-3: Pyruvate <=> Acetyl-CoA. Pyruvate + CoA + NAD+ <=> Acetyl-CoA + CO2 + NADH + H+ (R00209, EC 1.2.1.104). Catalysed by pyruvate dehydrogenase E1 component: LPB137_03935; dihydrolipoyl dehydrogenase: LPB137_03945; pyruvate dehydrogenase E2 component (dihydrolipoyllysine-residue acetyltransferase): LPB137_03940. Alternatively: 2 Reduced ferredoxin + Acetyl-CoA + CO2 + 2 H+ <=> 2 Oxidized ferredoxin + Pyruvate + CoA (R01196, EC 1.2.7.1, 1.2.7.11). Catalysed by pyruvate ferredoxin oxidoreductase alpha subunit: LPB137_01015; pyruvate ferredoxin oxidoreductase beta subunit: LPB137_01010; pyruvate ferredoxin oxidoreductase delta subunit: porD (LPB137_01020); 2-oxoglutarate/2-oxoacid ferredoxin oxidoreductase subunit alpha: LPB137_09550; 2-oxoglutarate/2-oxoacid ferredoxin oxidoreductase subunit beta: LPB137_09555. Alternatively: Pyruvate + CoA + Oxidized flavodoxin <=> Acetyl-CoA + CO2 + Reduced flavodoxin (R10866, EC 1.2.8.1). Catalysed by pyruvate synthase (flavodoxin) subunit C: porC (LPB137_01025); pyruvate synthase (flavodoxin) subunit D: porD.
4. Enzyme N6-(dihydrolipoyl)lysine <=> Enzyme N6-(lipoyl)lysine. Enzyme N6-(dihydrolipoyl)lysine + NAD+ <=> Enzyme N6-(lipoyl)lysine + NADH + H+ (R07618, EC 1.8.1.4). Catalysed by dihydrolipoyl dehydrogenase: LPB137_03945.

[Reaction sequence 33]
1. D-Glucose 1-phosphate <=> dTDP-glucose. dTTP + D-Glucose 1-phosphate <=> Diphosphate + dTDP-glucose (R02328, EC 2.7.7.24). Catalysed by glucose-1-phosphate thymidylyltransferase: LPB137_09885, LPB137_10355, LPB137_11860.
2. dTDP-glucose <=> dTDP-4-oxo-6-deoxy-D-glucose. dTDP-glucose <=> dTDP-4-oxo-6-deoxy-D-glucose + H2O (R06513, EC 4.2.1.46). Catalysed by dTDP-glucose 4,6-dehydratase: LPB137_09880, LPB137_10370, LPB137_11840.
3. dTDP-4-oxo-6-deoxy-D-glucose <=> dTDP-4-dehydro-beta-L-rhamnose (R06514, EC 5.1.3.13). Catalysed by dTDP-4-dehydrorhamnose 3,5-epimerase: LPB137_10360, LPB137_11855.
4. dTDP-4-dehydro-beta-L-rhamnose <=> dTDP-L-rhamnose. dTDP-L-rhamnose + NADP+ <=> dTDP-4-dehydro-beta-L-rhamnose + NADPH + H+ (R02777, EC 1.1.1.133). Catalysed by dTDP-4-dehydrorhamnose reductase: LPB137_10365, LPB137_11850.

[Reaction sequence 34]
1. 5-(2-Hydroxyethyl)-4-methylthiazole <=> 4-Methyl-5-(2-phosphooxyethyl)thiazole. ATP + 5-(2-Hydroxyethyl)-4-methylthiazole <=> ADP + 4-Methyl-5-(2-phosphooxyethyl)thiazole (R04448, EC 2.7.1.50). Catalysed by hydroxyethylthiazole kinase: LPB137_06035.
2. New starting compound: 4-Amino-5-hydroxymethyl-2-methylpyrimidine <=> 4-Amino-2-methyl-5-(phosphooxymethyl)pyrimidine. ATP + 4-Amino-5-hydroxymethyl-2-methylpyrimidine <=> ADP + 4-Amino-2-methyl-5-(phosphooxymethyl)pyrimidine (R03471, EC 2.7.1.49). Catalysed by hydroxymethylpyrimidine/phosphomethylpyrimidine kinase: LPB137_06030.
3. 4-Amino-2-methyl-5-(phosphooxymethyl)pyrimidine <=> 4-Amino-5-hydroxymethyl-2-methylpyrimidine diphosphate. ATP + 4-Amino-2-methyl-5-(phosphooxymethyl)pyrimidine <=> ADP + 4-Amino-5-hydroxymethyl-2-methylpyrimidine diphosphate (R04509, EC 2.7.4.7). Catalysed by hydroxymethylpyrimidine/phosphomethylpyrimidine kinase: LPB137_06030.
4. 4-Amino-5-hydroxymethyl-2-methylpyrimidine diphosphate + 4-Methyl-5-(2-phosphooxyethyl)thiazole <=> Thiamin monophosphate. 4-Amino-5-hydroxymethyl-2-methylpyrimidine diphosphate + 4-Methyl-5-(2-phosphooxyethyl)thiazole <=> Diphosphate + Thiamin monophosphate (R03223, EC 2.5.1.3). Catalysed by thiamine-phosphate pyrophosphorylase: LPB137_06025, LPB137_13845.

[Reaction sequence 35]
1. L-Glutamate <=> L-Glutamyl 5-phosphate. ATP + L-Glutamate <=> ADP + L-Glutamyl 5-phosphate (R00239, EC 2.7.2.11). Catalysed by glutamate 5-kinase: LPB137_10585.
2. L-Glutamyl 5-phosphate <=> L-Glutamate 5-semialdehyde. L-Glutamate 5-semialdehyde + Orthophosphate + NADP+ <=> L-Glutamyl 5-phosphate + NADPH + H+ (R03313, EC 1.2.1.41). Catalysed by glutamate-5-semialdehyde dehydrogenase: LPB137_00190.
3. L-Glutamate 5-semialdehyde <=> (S)-1-Pyrroline-5-carboxylate. L-Glutamate 5-semialdehyde <=> (S)-1-Pyrroline-5-carboxylate + H2O (R03314). Non-enzymatic.
4. (S)-1-Pyrroline-5-carboxylate <=> L-Proline. L-Proline + NADP+ <=> (S)-1-Pyrroline-5-carboxylate + NADPH + H+ (R01251, EC 1.5.1.2). Catalysed by pyrroline-5-carboxylate reductase: LPB137_03685.

[Reaction sequence 36]
1. Phosphatidate <=> CDP-diacylglycerol. CTP + Phosphatidate <=> Diphosphate + CDP-diacylglycerol (R01799, EC 2.7.7.41). Catalysed by phosphatidate cytidylyltransferase: LPB137_01180, LPB137_08430.
2. CDP-diacylglycerol <=> Phosphatidylserine. CDP-diacylglycerol + L-Serine <=> CMP + Phosphatidylserine (R01800, EC 2.7.8.8). Catalysed by CDP-diacylglycerol---serine O-phosphatidyltransferase: LPB137_07550.
3. Phosphatidylserine <=> Phosphatidylethanolamine. Phosphatidylserine <=> Phosphatidylethanolamine + CO2 (R02055, EC 4.1.1.65). Catalysed by phosphatidylserine decarboxylase: LPB137_13175.

Name of this pathway: Metabolic pathways - Poseidonibacter parvus
KEGG pathway alp01100
